iCN718 strain model 1100841.3: ARG transport
Organism: Acinetobacter baumannii strain 1100841.3
3 reactions and 1 gene.

reaction | equation | compartment | EC | gene rule | PMID
ARGt2r: L arganine reversible transport via proton symport | L-Arginine [extracellular space] + H+ [extracellular space] -> L-Arginine [cytosol] + H+ [cytosol] | several | - | - | -
ARGabc: L-arginine transport via ABC system | L-Arginine [extracellular space] + ATP C10H12N5O13P3 [cytosol] + H2O [cytosol] -> ADP C10H12N5O10P2 [cytosol] + L-Arginine [cytosol] + H+ [cytosol] + Phosphate [cytosol] | several | 3.6.3.21 | - | -
ARGORNt7: Arginine/ornithine antiporter | L-Arginine [extracellular space] + Ornithine [cytosol] -> L-Arginine [cytosol] + Ornithine [extracellular space] | several | - | ABAYE2872 | -